2-Acyl-sn-glycero-3-phosphoglycerol (n-C12:0) metabolism (SMP0682671)

Organism: Mycoplasma hyopneumoniae
Category: Metabolite Pathway / Metabolic
Propagated by homology from SMP0653530

Description
The metabolism of 1-Acyl-sn-glycero-3-phosphoethanolamine compounds represents a tightly coordinated sequence of biosynthetic and degradative processes that connect lipid metabolism with central carbon pathways such as glycolysis. The pathway typically begins with the formation of glycerol 3-phosphate, generated through the NADPH-dependent reduction of dihydroxyacetone phosphate (DHAP) by glycerol-3-phosphate dehydrogenase, linking the lipid pathway to glycolytic intermediates. This glycerol 3-phosphate then serves as a foundational scaffold for phospholipid biosynthesis. In the first acylation step, glycerol-3-phosphate acyltransferase transfers an acyl group from a corresponding acyl-CoA (such as lauroyl-, myristoyl-, or palmitoyl-CoA) to the sn-1 position, producing a lysophosphatidic acid (LysoPA) species. A second acyl chain, typically unsaturated, is added at the sn-2 position by 1-acylglycerol-3-phosphate O-acyltransferase, forming a fully acylated phosphatidic acid (PA). This PA is then activated by CDP-diglyceride synthetase using cytidine triphosphate (CTP) to yield CDP-diacylglycerol (CDP-DG), a key intermediate in the biosynthesis of phospholipids. Through the action of phosphatidylserine synthase, L-serine is incorporated to form phosphatidylserine (PS), which is subsequently decarboxylated by phosphatidylserine decarboxylase to produce phosphatidylethanolamine (PE). This PE can then undergo N-acylation of its ethanolamine headgroup, catalyzed by phospholipase A1, which transfers an additional acyl group (often saturated) from an acyl-CoA to form 1-Acyl-sn-glycero-3-phosphoethanolamine (N-acyl-PE). At this point, the N-acyl-PE molecule may function as a membrane-associated signaling or structural lipid. However, it can also be routed back into central metabolism. Glycerophosphoryl diester phosphodiesterase hydrolyzes the compound to yield 1-acyl-sn-glycerol 3-phosphate, ethanolamine, and a proton. The liberated ethanolamine is further catabolized by ethanolamine ammonia-lyase, which converts it into acetaldehyde and ammonia. Acetaldehyde is then oxidized by acetaldehyde dehydrogenase in the presence of NAD⁺ and Coenzyme A to form acetyl-CoA, a core metabolic intermediate that feeds directly into the TCA cycle or glycolysis via the acetyl-CoA.